# Starch and sucrose metabolism - Clostridium acetobutylicum DSM 1731
KEGG pathway cae00500
Organism: Clostridium acetobutylicum DSM 1731 (Prokaryotes > Bacteria > Clostridia > Clostridium)
Genes are placed on KEGG's reference pathway by orthology. The organism may not use every step.
Class: Metabolism > Carbohydrate metabolism

Glycogen biosynthesis, glucose-1P => glycogen/starch (module M00854, complete in this genome)
(1) D-Glucose 1-phosphate => UDP-glucose. UTP + D-Glucose 1-phosphate <=> Diphosphate + UDP-glucose (R00289, EC 2.7.7.9). Catalysed by UTP--glucose-1-phosphate uridylyltransferase: yngB (SMB_G2283), SMB_G2369.
(2) UDP-glucose => Amylose. Reaction R00292. No gene is listed for this step.
(3) From the substrate of step 1: D-Glucose 1-phosphate => ADP-glucose. ATP + D-Glucose 1-phosphate <=> Diphosphate + ADP-glucose (R00948, EC 2.7.7.27). Catalysed by glucose-1-phosphate adenylyltransferase: glgC (SMB_G2270), SMB_G2271.
(4) ADP-glucose => Amylose. ADP-glucose + Amylose <=> ADP + Amylose (R02421, EC 2.4.1.21). Catalysed by starch synthase: glgA (SMB_G2272).
(5) Amylose <=> Starch (R02110, EC 2.4.1.18). Catalysed by 1,4-alpha-glucan branching enzyme: SMB_G2449.

Glycogen degradation, glycogen => glucose-6P (module M00855, partly present)
(1) Starch => D-Glucose 1-phosphate. Starch + Orthophosphate <=> Amylose + D-Glucose 1-phosphate (R02111, EC 2.4.1.1). Catalysed by glycogen phosphorylase: SMB_G0874, glgP (SMB_G1689); pullulanase: SMB_G2714.
(2) D-Glucose 1-phosphate <=> D-Glucose 6-phosphate (R08639, EC 5.4.2.2). Catalysed by phosphoglucomutase: SMB_G2371.

Further reactions
- D-Glucose => D-Glucose 6-phosphate. ATP + D-Glucose <=> ADP + D-Glucose 6-phosphate (R00299, EC 2.7.1.2). Catalysed by glucokinase: glcK (SMB_G2648).
- beta-D-Glucose 1-phosphate <=> D-Glucose 6-phosphate (R11310, EC 5.4.2.6). Catalysed by beta-phosphoglucomutase: yvdM (SMB_G2649).
- D-Glucose 6-phosphate <=> D-Fructose 6-phosphate (R00771, EC 5.3.1.9). Catalysed by glucose-6-phosphate isomerase: pgi (SMB_G2715).
- alpha,alpha'-Trehalose 6-phosphate => D-Glucose + D-Glucose 6-phosphate. H2O + alpha,alpha'-Trehalose 6-phosphate <=> D-Glucose + D-Glucose 6-phosphate (R00837, EC 3.2.1.122). Catalysed by maltose-6'-phosphate glucosidase: malH (SMB_G0545).
- alpha,alpha-Trehalose => alpha,alpha'-Trehalose 6-phosphate. alpha,alpha-Trehalose + Protein N(pi)-phospho-L-histidine <=> alpha,alpha'-Trehalose 6-phosphate + Protein histidine (R02780, EC 2.7.1.201). Catalysed by sugar PTS system EIIA component: SMB_G1377, ptsG (SMB_G3031), crr (SMB_G3465).
- Cellobiose => D-Glucose. Cellobiose + H2O <=> 2 D-Glucose (R00306, EC 3.2.1.21). Catalysed by beta-glucosidase: SMB_G1093.
- Cellobiose => 6-Phospho-beta-D-glucosyl-(1,4)-D-glucose. Protein N(pi)-phospho-L-histidine + Cellobiose <=> Protein histidine + 6-Phospho-beta-D-glucosyl-(1,4)-D-glucose (R11172, EC 2.7.1.205). Catalysed by cellobiose PTS system EIIA component: SMB_G0391; cellobiose PTS system EIIB component: licB (SMB_G0392); cellobiose PTS system EIIC component: licC (SMB_G0394).
- 6-Phospho-beta-D-glucosyl-(1,4)-D-glucose => D-Glucose 6-phosphate + D-Glucose. 6-Phospho-beta-D-glucosyl-(1,4)-D-glucose + H2O <=> D-Glucose + D-Glucose 6-phosphate (R00839, EC 3.2.1.86). Catalysed by 6-phospho-beta-glucosidase: bglC (SMB_G0393), abgA (SMB_G0759), SMB_G1102, bglH (SMB_G1430), SMB_G1433, bgla (SMB_P010).
- Cellulose => Cellodextrin. Cellulose + H2O <=> Cellulose + Cellodextrin (R11307, EC 3.2.1.4). Catalysed by endoglucanase: celK (SMB_G0574), eglA (SMB_G0720), engD (SMB_G0841), engD (SMB_G0842), celB (SMB_G0929), celCCG (SMB_G0930).
- Cellodextrin => Cellobiose + D-Glucose. Cellodextrin + (n-2) H2O <=> (n-2) D-Glucose + Cellobiose (R02887, EC 3.2.1.21). Catalysed by beta-glucosidase: SMB_G1093.
- Cellodextrin <=> Cellobiose (R11308, EC 3.2.1.4). Catalysed by endoglucanase: celK, eglA, engD, celB, celCCG.
- Starch <=> Dextrin + Maltose (R02112, EC 3.2.1.1, 3.2.1.133). Catalysed by alpha-amylase: amyA (SMB_P166); cyclomaltodextrinase / maltogenic alpha-amylase / neopullulanase: nplT (SMB_G2721).
- Maltose => D-Glucose. Maltose + H2O <=> 2 D-Glucose (R00028, EC 3.2.1.20). Catalysed by alpha-glucosidase: SMB_G2927.
- Maltose => D-Glucose + beta-D-Glucose 1-phosphate. Maltose + Orthophosphate <=> D-Glucose + beta-D-Glucose 1-phosphate (R01555, EC 2.4.1.8). Catalysed by maltose phosphorylase: yvdK (SMB_G2720).
- Maltose => Maltose 6'-phosphate. Protein N(pi)-phospho-L-histidine + Maltose <=> Protein histidine + Maltose 6'-phosphate (R04111, EC 2.7.1.208). Catalysed by alpha-glucoside PTS system EIICB component: glvC (SMB_G0544), malX (SMB_G3463); sugar PTS system EIIA component: SMB_G1377, ptsG, crr.
- Maltose 6'-phosphate => D-Glucose + D-Glucose 6-phosphate. H2O + Maltose 6'-phosphate <=> D-Glucose + D-Glucose 6-phosphate (R00838, EC 3.2.1.122). Catalysed by maltose-6'-phosphate glucosidase: malH.
- Cyclomaltodextrin => Maltodextrin. Cyclomaltodextrin + H2O <=> Maltodextrin (R03122, EC 3.2.1.54). Catalysed by cyclomaltodextrinase / maltogenic alpha-amylase / neopullulanase: nplT.
- Maltodextrin => Maltose. Maltodextrin + H2O <=> Maltose (R11262, EC 3.2.1.1, 3.2.1.133). Catalysed by alpha-amylase: amyA; cyclomaltodextrinase / maltogenic alpha-amylase / neopullulanase: nplT.
- Sucrose => D-Glucose + D-Fructose. Sucrose + H2O <=> D-Fructose + D-Glucose (R00801, EC 3.2.1.20, 3.2.1.26). Catalysed by alpha-glucosidase: SMB_G2927; beta-fructofuranosidase: sacA (SMB_G0434).
- D-Fructose => D-Fructose 6-phosphate. ATP + D-Fructose <=> ADP + D-Fructose 6-phosphate (R00760, EC 2.7.1.4). Catalysed by fructokinase: ydjE (SMB_G0433), SMB_G1548.
- Sucrose => Sucrose 6-phosphate. Sucrose + Protein N(pi)-phospho-L-histidine <=> Sucrose 6-phosphate + Protein histidine (R00811, EC 2.7.1.211). Catalysed by sucrose PTS system EIIBCA or EIIBC component: scrA (SMB_G0432).
- Sucrose 6-phosphate => D-Fructose + D-Glucose 6-phosphate. Sucrose 6-phosphate + H2O <=> D-Fructose + D-Glucose 6-phosphate (R03921, EC 3.2.1.26). Catalysed by beta-fructofuranosidase: sacA.
- Sucrose => Levan + D-Glucose. D-Glucose + Levan <=> Sucrose + Levan (R05140, EC 2.4.1.10). Catalysed by levansucrase: sacB1 (SMB_G1797).
- Levan <=> Levanbiose (R11311, EC 3.2.1.65). Catalysed by levanase: levB (SMB_G1798).
- beta-D-Glucoside => D-Glucose. beta-D-Glucoside + H2O <=> D-Glucose + ROH (R03527, EC 3.2.1.21). Catalysed by beta-glucosidase: SMB_G1093.

Modules complete in this genome
- Glycogen biosynthesis, glucose-1P => glycogen/starch (M00854)
